SRR9274844.asm1 (Gibbons-Lab/2021_microbiome_course_data): Glutamate metabolism
Organism: an organism or community that the file does not name
9 reactions and 29 genes.
The model file names no subsystems; reactions are grouped by the subsystem or pathway that their identifiers have in BiGG, VMH, KEGG or MetaCyc, so a group may be only a fragment of its pathway.

- L-Glutamine + H2O -> L-Glutamate + Ammonium in the periplasm. Glutaminase (EC 1.4.1.13, 1.4.7.1, 3.5.1.2, 3.5.1.38, 4.3.3.6, 6.3.4.2, 6.3.5.2, 6.3.5.4, 6.3.5.5), encoded by k141_1274_19 or k141_1634_75 or k141_716_61.
- N-Acetyl-D-glucosamine 1-phosphate + H+ + UTP <-> Diphosphate + UDP-N-acetyl-D-galactosamine in the cytosol. UDP N acetylglucosamine diphosphorylase (EC 2.7.7.23), encoded by k141_107_70.
- ATP + L-Glutamate + Ammonium -> ADP + L-Glutamine + H+ + Phosphate in the cytosol. Glutamine synthetase (EC 6.3.1.2), encoded by k141_1579_4 or k141_1751_8 or k141_66_30 or k141_958_102.
- L-Glutamine + H2O -> L-Glutamate + Ammonium in the cytosol. Glutaminase (EC 1.4.1.13, 1.4.7.1, 3.5.1.2, 3.5.1.38, 4.3.3.6, 6.3.4.2, 6.3.5.2, 6.3.5.4, 6.3.5.5), encoded by k141_1096_3 or k141_1222_5 or k141_1635_74 or k141_1696_23 or k141_1798_4 or k141_716_61 or k141_958_72 or k141_958_89 or k141_958_90 or (k141_203_4 and k141_203_5).
- L-Glutamate + H+ -> 4-Aminobutanoate + CO2 in the cytosol. Glutamate Decarboxylase (EC 4.1.1.15), encoded by k141_525_61 or k141_938_1.
- L-Glutamate + H2O + NAD+ <-> 2-Oxoglutarate + H+ + NADH + Ammonium in the cytosol. Glutamate dehydrogenase  NAD (EC 1.4.1.2, 1.4.1.3, 1.4.1.4), encoded by k141_1634_70.
- L-Glutamate + H2O + NADP+ <-> 2-Oxoglutarate + H+ + NADPH + Ammonium in the cytosol. Glutamate dehydrogenase (NADP) (EC 1.4.1.13, 1.4.1.3, 1.4.1.4), encoded by k141_1485_17 or k141_1634_70 or (k141_1237_69 and k141_1237_70).
- 2-Oxoglutarate + L-Glutamine + H+ + NADH -> 2 L-Glutamate + NAD+ in the cytosol. Glutamate synthase  NADH2 (EC 1.4.1.14), encoded by k141_1156_169 or k141_1156_22 or k141_1222_5 or (k141_1156_169 and k141_1156_170) or (k141_1156_169 and k141_1570_10 and k141_1906_85).
- 2-Oxoglutarate + L-Glutamine + H+ + NADPH -> 2 L-Glutamate + NADP+ in the cytosol. Glutamate synthase (NADPH) (EC 1.4.1.13), encoded by k141_1156_169 or k141_1156_22 or k141_1222_5 or k141_1237_70 or (k141_1156_169 and k141_1156_170) or (k141_1237_69 and k141_1237_70).

Genes: k141_1579_4, k141_1751_8, k141_66_30, k141_958_102, k141_525_61, k141_938_1, k141_1634_70, k141_1485_17, k141_1237_69, k141_1237_70, k141_1096_3, k141_1222_5, k141_1635_74, k141_1696_23, k141_1798_4, k141_716_61, k141_958_72, k141_958_89, k141_958_90, k141_203_4, k141_203_5, k141_1274_19, k141_1634_75, k141_1156_169, k141_1156_22, k141_1156_170, k141_1570_10, k141_1906_85, k141_107_70